Carbon fixation in photosynthetic organisms - Clostridioides difficile 630Derm
KEGG pathway pdf00710
Organism: Clostridioides difficile 630Derm (Prokaryotes > Bacteria > Clostridia > Clostridioides)
The steps and any description are KEGG's general ones. This genome's genes are matched to them by orthology.
Class: Metabolism > Energy metabolism

[Reductive pentose phosphate cycle (Calvin cycle) (module M00165, partly present)]
Step 1: CO2 + D-Ribulose 1,5-bisphosphate => 3-Phospho-D-glycerate. Reaction R00024. No gene is listed for this step.
Step 2: 3-Phospho-D-glycerate => 3-Phospho-D-glyceroyl phosphate. ATP + 3-Phospho-D-glycerate <=> ADP + 3-Phospho-D-glyceroyl phosphate (R01512, EC 2.7.2.3). Catalysed by phosphoglycerate kinase: pgk (CD630DERM_31730).
Step 3: 3-Phospho-D-glyceroyl phosphate => D-Glyceraldehyde 3-phosphate. D-Glyceraldehyde 3-phosphate + Orthophosphate + NAD+ <=> 3-Phospho-D-glyceroyl phosphate + NADH + H+ (R01061, EC 1.2.1.12, 1.2.1.59). Catalysed by glyceraldehyde 3-phosphate dehydrogenase (phosphorylating): gapA (CD630DERM_31740); glyceraldehyde-3-phosphate dehydrogenase (NAD(P)+) (phosphorylating): gapB (CD630DERM_17670). Alternatively: D-Glyceraldehyde 3-phosphate + Orthophosphate + NADP+ <=> 3-Phospho-D-glyceroyl phosphate + NADPH + H+ (R01063, EC 1.2.1.59). Catalysed by glyceraldehyde-3-phosphate dehydrogenase (NAD(P)+) (phosphorylating): gapB.
Step 4: D-Glyceraldehyde 3-phosphate <=> Glycerone phosphate (R01015, EC 5.3.1.1). Catalysed by triosephosphate isomerase (TIM): tpi (CD630DERM_31720).
Step 5: D-Glyceraldehyde 3-phosphate + Glycerone phosphate => D-Fructose 1,6-bisphosphate. D-Fructose 1,6-bisphosphate <=> Glycerone phosphate + D-Glyceraldehyde 3-phosphate (R01068, EC 4.1.2.13). Catalysed by fructose-bisphosphate aldolase, class II: CD630DERM_31350, fba (CD630DERM_04030).
Step 6: D-Fructose 1,6-bisphosphate => D-Fructose 6-phosphate. D-Fructose 1,6-bisphosphate + H2O <=> D-Fructose 6-phosphate + Orthophosphate (R00762, EC 3.1.3.11). Catalysed by fructose-1,6-bisphosphatase III: fbp (CD630DERM_11910).
Step 7: D-Fructose 6-phosphate + D-Glyceraldehyde 3-phosphate <=> D-Erythrose 4-phosphate + D-Xylulose 5-phosphate (R01067, EC 2.2.1.1). Catalysed by transketolase: tkt' (CD630DERM_23210), tkt1 (CD630DERM_23220), tkt2 (CD630DERM_34590), tkt3 (CD630DERM_34600).
Step 8: D-Erythrose 4-phosphate + Glycerone phosphate => Sedoheptulose 1,7-bisphosphate. Sedoheptulose 1,7-bisphosphate <=> Glycerone phosphate + D-Erythrose 4-phosphate (R01829, EC 4.1.2.13). Catalysed by fructose-bisphosphate aldolase, class II: CD630DERM_31350, fba.
Step 9: From the product of step 7: D-Erythrose 4-phosphate + D-Fructose 6-phosphate => Sedoheptulose 7-phosphate + D-Glyceraldehyde 3-phosphate. Sedoheptulose 7-phosphate + D-Glyceraldehyde 3-phosphate <=> D-Erythrose 4-phosphate + D-Fructose 6-phosphate (R08575, EC 2.2.1.2). Catalysed by transaldolase: tal (CD630DERM_23290).
Step 10: From the product of step 8: Sedoheptulose 1,7-bisphosphate => Sedoheptulose 7-phosphate. Reaction R01845. No gene is listed for this step.
Step 11: Sedoheptulose 7-phosphate + D-Glyceraldehyde 3-phosphate <=> D-Ribose 5-phosphate + D-Xylulose 5-phosphate (R01641, EC 2.2.1.1). Catalysed by transketolase: tkt', tkt1, tkt2, tkt3.
Step 12: D-Ribose 5-phosphate <=> D-Ribulose 5-phosphate (R01056, EC 5.3.1.6). Catalysed by ribose 5-phosphate isomerase B: rpiB1 (CD630DERM_23200), rpiB2 (CD630DERM_34800).
Step 13: From the product of step 11: D-Xylulose 5-phosphate => D-Ribulose 5-phosphate. D-Ribulose 5-phosphate <=> D-Xylulose 5-phosphate (R01529, EC 5.1.3.1). Catalysed by ribulose-phosphate 3-epimerase: rpe (CD630DERM_23190), rpe1 (CD630DERM_25750).
Step 14: D-Ribulose 5-phosphate => D-Ribulose 1,5-bisphosphate. Reaction R01523. No gene is listed for this step.

[Further reactions]
Pyruvate => Phosphoenolpyruvate. ATP + Pyruvate + Orthophosphate <=> AMP + Phosphoenolpyruvate + Diphosphate (R00206, EC 2.7.9.1). Catalysed by pyruvate, orthophosphate dikinase: ppdK (CD630DERM_24100).
